One subsystem of SRR9274781.asm1 (Gibbons-Lab/2021_microbiome_course_data), a genome-scale metabolic model of an organism or community that the file does not name: 4 reactions and 7 genes.
The model file names no subsystems; reactions are grouped by the subsystem or pathway that their identifiers have in BiGG, VMH, KEGG or MetaCyc, so a group may be only a fragment of its pathway.

1. Fatty acid biosynthesis (n-C14:1)
   Dodecanoyl-ACP (n-C12:0ACP) + 2 H+ + Malonyl-[acyl-carrier protein] + NADPH => Acyl carrier protein + CO2 + H2O + NADP+ + Cis-tetradec-7-enoyl-[acyl-carrier protein] (n-C14:1)  (cytosol)
   Genes: (k141_116_129 and k141_1410_57 and k141_2664_154 and k141_3701_171) or (k141_116_129 and k141_203_70 and k141_2664_154 and k141_3701_171)

2. B-ketoacyl synthetase (octadecanoate), EC 2.3.1.41
   Acetyl-CoA + 23 H+ + 8 Malonyl CoA + 16 NADPH => 8 CO2 + 9 CoA + 7 H2O + 16 NADP+ + Octadecanoate (n-C18:0)  (cytosol)
   Genes: (k141_116_129 and k141_1410_4 and k141_1410_57 and k141_2664_154) or (k141_116_129 and k141_1410_4 and k141_1410_57 and k141_2664_154 and k141_3036_90)

3. B-ketoacyl synthetase (n-C18:1)
   Acetyl-CoA + 22 H+ + 8 Malonyl CoA + 15 NADPH => 8 CO2 + 9 CoA + 7 H2O + 15 NADP+ + Octadecenoate (n-C18:1)  (cytosol)
   Genes: (k141_116_129 and k141_1410_4 and k141_1410_57 and k141_2664_154) or (k141_116_129 and k141_1410_4 and k141_1410_57 and k141_2664_154 and k141_3036_90)

4. B-ketoacyl synthetase (n-C16:1)
   Acetyl-CoA + 19 H+ + 7 Malonyl CoA + 13 NADPH => 7 CO2 + 8 CoA + 6 H2O + Hexadecenoate (n-C16:1) + 13 NADP+  (cytosol)
   Genes: (k141_116_129 and k141_1410_4 and k141_1410_57 and k141_2664_154) or (k141_116_129 and k141_1410_4 and k141_1410_57 and k141_2664_154 and k141_3036_90)

Genes: k141_116_129, k141_1410_57, k141_2664_154, k141_3701_171, k141_203_70, k141_1410_4, k141_3036_90

Subsystem: Fatty acid synthesis